One subsystem of EaedisUSNM41457 (maureencarey/paradigm), a genome-scale metabolic model of an organism or community that the file does not name: 121 reactions and 6 genes.
The model file names no subsystems; reactions are grouped by the subsystem or pathway that their identifiers have in BiGG, VMH, KEGG or MetaCyc, so a group may be only a fragment of its pathway.

reaction | equation | compartment | EC | gene rule | PMID
Alcohol dehydrogenase  glycerol  NADP | D-Glyceraldehyde + H+ + Nicotinamide adenine dinucleotide phosphate - reduced -> Glycerol + Nicotinamide adenine dinucleotide phosphate | cytosol | 1.1.1.2, 1.1.1.72, 1.1.1.21, 1.1.1.372 | EDEG_00057-t26_1-p1 | -
Glycerol dehydrogenase  NADP dependent | Glycerol + Nicotinamide adenine dinucleotide phosphate -> Dihydroxyacetone + H+ + Nicotinamide adenine dinucleotide phosphate - reduced | cytosol | 1.1.1.156 | EDEG_00057-t26_1-p1 | -
Dihydroxyacetone kinase | ATP + Dihydroxyacetone -> ADP + Dihydroxyacetone phosphate + H+ | cytosol | 2.7.1.29 | - | -
Acyl-CoA: diacylglycerol acyltransferase (16:0) | 1,2-Diacyl-sn-glycerol (1,2-di-(11Z)-octadecenoyl, 18:1(11Z)/18:1(11Z)) + Palmitoyl-CoA (n-C16:0CoA) -> Coenzyme A + Triacylglycerol (18:1(11Z)/18:1(11Z)/16:0) | cytosol | - | EDEG_02849-t26_1-p1 | -
Long-chain acyl-CoA synthetase (18:1(11Z)) | ATP + Coenzyme A + Octadecenoate (n-C18:1) -> AMP + (11Z)-octadecenoyl-coa + Diphosphate | cytosol | - | EDEG_00449-t26_1-p1 or EDEG_00450-t26_1-p1 | -
Acyl-CoA: diacylglycerol acyltransferase (18:1(11Z)) | 1,2-Diacyl-sn-glycerol (1-hexadecanoyl,2-(11Z)-octadecenoyl, 16:0/18:1(11Z)) + (11Z)-octadecenoyl-coa -> Coenzyme A + Triacylglycerol (16:0/18:1(11Z)/18:1(11Z)) | cytosol | - | EDEG_02849-t26_1-p1 | -
Acyl-CoA: diacylglycerol acyltransferase (18:1(11Z)) | 1,2-Diacyl-sn-glycerol (1-octadecanoyl,2-(9Z)-octadecenoyl, 18:0/18:1(9Z)) + (11Z)-octadecenoyl-coa -> Coenzyme A + Triacylglycerol (18:0/18:1(9Z)/18:1(11Z)) | cytosol | - | EDEG_02849-t26_1-p1 | -
Acyl-CoA: diacylglycerol acyltransferase (18:1(11Z)) | 1,2-Diacyl-sn-glycerol (1-(11Z)-octadecenoyl,2-(9Z)-octadecenoyl, 18:1(11Z)/18:1(9Z)) + (11Z)-octadecenoyl-coa -> Coenzyme A + Triacylglycerol (18:1(11Z)/18:1(9Z)/18:1(11Z)) | cytosol | - | EDEG_02849-t26_1-p1 | -
Acyl-CoA: diacylglycerol acyltransferase (18:1(11Z)) | 1,2-Diacyl-sn-glycerol (1,2-di-(9Z)-octadecenoyl, 18:1(9Z)/18:1(9Z)) + (11Z)-octadecenoyl-coa -> Coenzyme A + Triacylglycerol (18:1(9Z)/18:1(9Z)/18:1(11Z)) | cytosol | - | EDEG_02849-t26_1-p1 | -
Acyl-CoA: diacylglycerol acyltransferase (18:1(11Z)) | 1,2-Diacyl-sn-glycerol (1-hexadecanoyl,2-(9Z)-octadecenoyl, 16:0/18:1(9Z)) + (11Z)-octadecenoyl-coa -> Coenzyme A + Triacylglycerol (16:0/18:1(9Z)/18:1(11Z)) | cytosol | - | EDEG_02849-t26_1-p1 | -
Glycerol-3-phosphate: acyl-coa acyltransferase (18:1(11Z)) | Glycerol 3-phosphate + (11Z)-octadecenoyl-coa -> 1-octadec-11-enoyl-sn-glycerol 3-phosphate + Coenzyme A | cytosol | - | EDEG_01687-t26_1-p1 | -
Acyl-CoA: diacylglycerol acyltransferase (18:1(11Z)) | 1,2-Diacyl-sn-glycerol (1,2-di-(11Z)-octadecenoyl, 18:1(11Z)/18:1(11Z)) + (11Z)-octadecenoyl-coa -> Coenzyme A + Triacylglycerol (18:1(11Z)/18:1(11Z)/18:1(11Z)) | cytosol | - | EDEG_02849-t26_1-p1 | -
Acyl-CoA: diacylglycerol acyltransferase (18:1(11Z)) | 1,2-Diacyl-sn-glycerol (1-(9Z)-octadecenoyl,2-(11Z)-octadecenoyl, 18:1(9Z)/18:1(11Z)) + (11Z)-octadecenoyl-coa -> Coenzyme A + Triacylglycerol (18:1(9Z)/18:1(11Z)/18:1(11Z)) | cytosol | - | EDEG_02849-t26_1-p1 | -
Phospholipid: diacylglycerol acyltransferase (18:1(9Z)) | 1,2-Diacyl-sn-glycerol (1-hexadecanoyl,2-(11Z)-octadecenoyl, 16:0/18:1(11Z)) + 1-octadecanoyl,2-(9Z)-octadecenoyl-sn-glycerol 3-phosphate -> 1-octadecanoyl-sn-glycerol 3-phosphate + Triacylglycerol (16:0/18:1(11Z)/18:1(9Z)) | cytosol | - | EDEG_01781-t26_1-p1 | -
Phospholipid: diacylglycerol acyltransferase (18:1(9Z)) | 1,2-Diacyl-sn-glycerol (1-hexadecanoyl,2-(11Z)-octadecenoyl, 16:0/18:1(11Z)) + 1,2-di-(9Z)-octadecenoyl-sn-glycerol 3-phosphate -> 1-octadec-9-enoyl-sn-glycerol 3-phosphate + Triacylglycerol (16:0/18:1(11Z)/18:1(9Z)) | cytosol | - | EDEG_01781-t26_1-p1 | -
Acyl-CoA: diacylglycerol acyltransferase (18:3(5Z,9Z,12Z)) | 1,2-Diacyl-sn-glycerol (1-hexadecanoyl,2-(11Z)-octadecenoyl, 16:0/18:1(11Z)) + Pinolenyl-coa -> Coenzyme A + Triacylglycerol (16:0/18:1(11Z)/18:3(5Z,9Z,12Z)) | cytosol | - | EDEG_02849-t26_1-p1 | -
Glycerol-3-phosphate: acyl-coa acyltransferase (16:0) | Glycerol 3-phosphate + Palmitoyl-CoA (n-C16:0CoA) -> 1-hexadecanoyl-sn-glycerol 3-phosphate + Coenzyme A | cytosol | 2.3.1.15 | EDEG_01687-t26_1-p1 | -
Phospholipid: diacylglycerol acyltransferase (16:0) | 1,2-Diacyl-sn-glycerol (1-hexadecanoyl,2-(11Z)-octadecenoyl, 16:0/18:1(11Z)) + 1-(11Z)-octadecenoyl,2-hexadecanoyl-sn-glycerol 3-phosphate -> 1-octadec-11-enoyl-sn-glycerol 3-phosphate + Triacylglycerol (16:0/18:1(11Z)/16:0) | cytosol | - | EDEG_01781-t26_1-p1 | -
Phospholipid: diacylglycerol acyltransferase (16:0) | 1,2-Diacyl-sn-glycerol (1-hexadecanoyl,2-(11Z)-octadecenoyl, 16:0/18:1(11Z)) + 1-(9Z)-octadecenoyl,2-hexadecanoyl-sn-glycerol 3-phosphate -> 1-octadec-9-enoyl-sn-glycerol 3-phosphate + Triacylglycerol (16:0/18:1(11Z)/16:0) | cytosol | - | EDEG_01781-t26_1-p1 | -
Phospholipid: diacylglycerol acyltransferase (16:0) | 1,2-Diacyl-sn-glycerol (1,2-di-(11Z)-octadecenoyl, 18:1(11Z)/18:1(11Z)) + 1-(11Z)-octadecenoyl,2-hexadecanoyl-sn-glycerol 3-phosphate -> 1-octadec-11-enoyl-sn-glycerol 3-phosphate + Triacylglycerol (18:1(11Z)/18:1(11Z)/16:0) | cytosol | - | EDEG_01781-t26_1-p1 | -
Phospholipid: diacylglycerol acyltransferase (18:1(11Z)) | 1,2-Diacyl-sn-glycerol (1,2-di-(11Z)-octadecenoyl, 18:1(11Z)/18:1(11Z)) + 1-(11Z)-octadecenoyl,2-(11Z)-octadecenoyl-sn-glycerol 3-phosphate -> 1-octadec-11-enoyl-sn-glycerol 3-phosphate + Triacylglycerol (18:1(11Z)/18:1(11Z)/18:1(11Z)) | cytosol | - | EDEG_01781-t26_1-p1 | -
Phospholipid: diacylglycerol acyltransferase (18:1(9Z)) | 1,2-Diacyl-sn-glycerol (1,2-di-(11Z)-octadecenoyl, 18:1(11Z)/18:1(11Z)) + 1,2-di-(9Z)-octadecenoyl-sn-glycerol 3-phosphate -> 1-octadec-9-enoyl-sn-glycerol 3-phosphate + Triacylglycerol (18:1(11Z)/18:1(11Z)/18:1(9Z)) | cytosol | - | EDEG_01781-t26_1-p1 | -
Phosphatidylcholine diacylglycerol acyltransferase | 1 2 Diacylglycerol yeast specific + Phosphatidylcholine yeast specific -> 1 Acyl sn glycerol 3 phosphocholine yeast specific + Triglyceride yeast specific | cytosol | - | EDEG_01781-t26_1-p1 | -
Acyl-CoA: diacylglycerol acyltransferase (18:4(5Z,9Z,12Z,15Z)) | 1,2-Diacyl-sn-glycerol (1-hexadecanoyl,2-(11Z)-octadecenoyl, 16:0/18:1(11Z)) + Coniferonyl-coa -> Coenzyme A + Triacylglycerol (16:0/18:1(11Z)/18:4(5Z,9Z,12Z,15Z)) | cytosol | - | EDEG_02849-t26_1-p1 | -
Acyl-CoA: diacylglycerol acyltransferase (18:4(5Z,9Z,12Z,15Z)) | 1,2-Diacyl-sn-glycerol (1,2-di-(11Z)-octadecenoyl, 18:1(11Z)/18:1(11Z)) + Coniferonyl-coa -> Coenzyme A + Triacylglycerol (18:1(11Z)/18:1(11Z)/18:4(5Z,9Z,12Z,15Z)) | cytosol | - | EDEG_02849-t26_1-p1 | -
Long-chain acyl-CoA synthetase (18:1(9Z)) | ATP + Coenzyme A + Octadecenoate (18:1(9Z)) -> AMP + (9Z)-octadecenoyl-coa + Diphosphate | cytosol | - | EDEG_00449-t26_1-p1 or EDEG_00450-t26_1-p1 | -
Acyl-CoA: diacylglycerol acyltransferase (18:1(9Z)) | 1,2-Diacyl-sn-glycerol (1-hexadecanoyl,2-(11Z)-octadecenoyl, 16:0/18:1(11Z)) + (9Z)-octadecenoyl-coa -> Coenzyme A + Triacylglycerol (16:0/18:1(11Z)/18:1(9Z)) | cytosol | - | EDEG_02849-t26_1-p1 | -
Acyl-CoA: diacylglycerol acyltransferase (18:1(9Z)) | 1,2-Diacyl-sn-glycerol (1-(11Z)-octadecenoyl,2-(9Z)-octadecenoyl, 18:1(11Z)/18:1(9Z)) + (9Z)-octadecenoyl-coa -> Coenzyme A + Triacylglycerol (18:1(11Z)/18:1(9Z)/18:1(9Z)) | cytosol | - | EDEG_02849-t26_1-p1 | -
Acyl-CoA: diacylglycerol acyltransferase (18:1(9Z)) | 1,2-Diacyl-sn-glycerol (1,2-di-(9Z)-octadecenoyl, 18:1(9Z)/18:1(9Z)) + (9Z)-octadecenoyl-coa -> Coenzyme A + Triacylglycerol (18:1(9Z)/18:1(9Z)/18:1(9Z)) | cytosol | - | EDEG_02849-t26_1-p1 | -
Acyl-CoA: diacylglycerol acyltransferase (18:1(9Z)) | 1,2-Diacyl-sn-glycerol (1-hexadecanoyl,2-(9Z)-octadecenoyl, 16:0/18:1(9Z)) + (9Z)-octadecenoyl-coa -> Coenzyme A + Triacylglycerol (16:0/18:1(9Z)/18:1(9Z)) | cytosol | - | EDEG_02849-t26_1-p1 | -
Acyl-CoA: diacylglycerol acyltransferase (18:1(9Z)) | 1,2-Diacyl-sn-glycerol (1-(9Z)-octadecenoyl,2-(11Z)-octadecenoyl, 18:1(9Z)/18:1(11Z)) + (9Z)-octadecenoyl-coa -> Coenzyme A + Triacylglycerol (18:1(9Z)/18:1(11Z)/18:1(9Z)) | cytosol | - | EDEG_02849-t26_1-p1 | -
Acyl-CoA: diacylglycerol acyltransferase (18:1(9Z)) | 1,2-Diacyl-sn-glycerol (1-octadecanoyl,2-(9Z)-octadecenoyl, 18:0/18:1(9Z)) + (9Z)-octadecenoyl-coa -> Coenzyme A + Triacylglycerol (18:0/18:1(9Z)/18:1(9Z)) | cytosol | - | EDEG_02849-t26_1-p1 | -
Acyl-CoA: diacylglycerol acyltransferase (18:1(9Z)) | 1,2-Diacyl-sn-glycerol (1,2-di-(11Z)-octadecenoyl, 18:1(11Z)/18:1(11Z)) + (9Z)-octadecenoyl-coa -> Coenzyme A + Triacylglycerol (18:1(11Z)/18:1(11Z)/18:1(9Z)) | cytosol | - | EDEG_02849-t26_1-p1 | -
Glycerol-3-phosphate: acyl-coa acyltransferase (18:1(9Z)) | Glycerol 3-phosphate + (9Z)-octadecenoyl-coa -> 1-octadec-9-enoyl-sn-glycerol 3-phosphate + Coenzyme A | cytosol | - | EDEG_01687-t26_1-p1 | -
Phospholipid: diacylglycerol acyltransferase (18:1(11Z)) | 1,2-Diacyl-sn-glycerol (1-hexadecanoyl,2-(11Z)-octadecenoyl, 16:0/18:1(11Z)) + 1-hexadecanoyl,2-(11Z)-octadecenoyl-sn-glycerol 3-phosphate -> 1-hexadecanoyl-sn-glycerol 3-phosphate + Triacylglycerol (16:0/18:1(11Z)/18:1(11Z)) | cytosol | - | EDEG_01781-t26_1-p1 | -
Phospholipid: diacylglycerol acyltransferase (18:1(11Z)) | 1,2-Diacyl-sn-glycerol (1-hexadecanoyl,2-(11Z)-octadecenoyl, 16:0/18:1(11Z)) + 1-(11Z)-octadecenoyl,2-(11Z)-octadecenoyl-sn-glycerol 3-phosphate -> 1-octadec-11-enoyl-sn-glycerol 3-phosphate + Triacylglycerol (16:0/18:1(11Z)/18:1(11Z)) | cytosol | - | EDEG_01781-t26_1-p1 | -
Phospholipid: diacylglycerol acyltransferase (18:1(9Z)) | 1,2-Diacyl-sn-glycerol (1-hexadecanoyl,2-(11Z)-octadecenoyl, 16:0/18:1(11Z)) + 1-(11Z)-octadecenoyl,2-(9Z)-octadecenoyl-sn-glycerol 3-phosphate -> 1-octadec-11-enoyl-sn-glycerol 3-phosphate + Triacylglycerol (16:0/18:1(11Z)/18:1(9Z)) | cytosol | - | EDEG_01781-t26_1-p1 | -
Phospholipid: diacylglycerol acyltransferase (18:1(9Z)) | 1,2-Diacyl-sn-glycerol (1,2-di-(11Z)-octadecenoyl, 18:1(11Z)/18:1(11Z)) + 1-(11Z)-octadecenoyl,2-(9Z)-octadecenoyl-sn-glycerol 3-phosphate -> 1-octadec-11-enoyl-sn-glycerol 3-phosphate + Triacylglycerol (18:1(11Z)/18:1(11Z)/18:1(9Z)) | cytosol | - | EDEG_01781-t26_1-p1 | -
Acyl-CoA: diacylglycerol acyltransferase (16:0) | 1,2-Diacyl-sn-glycerol (1-hexadecanoyl,2-(11Z)-octadecenoyl, 16:0/18:1(11Z)) + Palmitoyl-CoA (n-C16:0CoA) -> Coenzyme A + Triacylglycerol (16:0/18:1(11Z)/16:0) | cytosol | - | EDEG_02849-t26_1-p1 | -
Acyl-CoA: diacylglycerol acyltransferase (18:3(5Z,9Z,12Z)) | 1,2-Diacyl-sn-glycerol (1,2-di-(11Z)-octadecenoyl, 18:1(11Z)/18:1(11Z)) + Pinolenyl-coa -> Coenzyme A + Triacylglycerol (18:1(11Z)/18:1(11Z)/18:3(5Z,9Z,12Z)) | cytosol | - | EDEG_02849-t26_1-p1 | -
Long-chain acyl-CoA synthetase (18:0) | ATP + Coenzyme A + Octadecanoate (n-C18:0) -> AMP + Octadecanoyl-coa + Diphosphate | cytosol | - | EDEG_00449-t26_1-p1 or EDEG_00450-t26_1-p1 | -
Acyl-CoA: diacylglycerol acyltransferase (18:0) | 1,2-Diacyl-sn-glycerol (1-hexadecanoyl,2-(11Z)-octadecenoyl, 16:0/18:1(11Z)) + Octadecanoyl-coa -> Coenzyme A + Triacylglycerol (16:0/18:1(11Z)/18:0) | cytosol | - | EDEG_02849-t26_1-p1 | -
Acyl-CoA: diacylglycerol acyltransferase (18:0) | 1,2-Diacyl-sn-glycerol (1-hexadecanoyl,2-(9Z)-octadecenoyl, 16:0/18:1(9Z)) + Octadecanoyl-coa -> Coenzyme A + Triacylglycerol (16:0/18:1(9Z)/18:0) | cytosol | - | EDEG_02849-t26_1-p1 | -
Glycerol-3-phosphate: acyl-coa acyltransferase (18:0) | Glycerol 3-phosphate + Octadecanoyl-coa -> 1-octadecanoyl-sn-glycerol 3-phosphate + Coenzyme A | cytosol | - | EDEG_01687-t26_1-p1 | -
Acyl-CoA: diacylglycerol acyltransferase (18:0) | 1,2-Diacyl-sn-glycerol (1,2-di-(9Z)-octadecenoyl, 18:1(9Z)/18:1(9Z)) + Octadecanoyl-coa -> Coenzyme A + Triacylglycerol (18:1(9Z)/18:1(9Z)/18:0) | cytosol | - | EDEG_02849-t26_1-p1 | -
Acyl-CoA: diacylglycerol acyltransferase (18:0) | 1,2-Diacyl-sn-glycerol (1,2-di-(11Z)-octadecenoyl, 18:1(11Z)/18:1(11Z)) + Octadecanoyl-coa -> Coenzyme A + Triacylglycerol (18:1(11Z)/18:1(11Z)/18:0) | cytosol | - | EDEG_02849-t26_1-p1 | -
Acyl-CoA: diacylglycerol acyltransferase (18:0) | 1,2-Diacyl-sn-glycerol (1-(11Z)-octadecenoyl,2-(9Z)-octadecenoyl, 18:1(11Z)/18:1(9Z)) + Octadecanoyl-coa -> Coenzyme A + Triacylglycerol (18:1(11Z)/18:1(9Z)/18:0) | cytosol | - | EDEG_02849-t26_1-p1 | -
Acyl-CoA: diacylglycerol acyltransferase (18:0) | 1,2-Diacyl-sn-glycerol (1-(9Z)-octadecenoyl,2-(11Z)-octadecenoyl, 18:1(9Z)/18:1(11Z)) + Octadecanoyl-coa -> Coenzyme A + Triacylglycerol (18:1(9Z)/18:1(11Z)/18:0) | cytosol | - | EDEG_02849-t26_1-p1 | -
Acyl-CoA: diacylglycerol acyltransferase (18:0) | 1,2-Diacyl-sn-glycerol (1-octadecanoyl,2-(9Z)-octadecenoyl, 18:0/18:1(9Z)) + Octadecanoyl-coa -> Coenzyme A + Triacylglycerol (18:0/18:1(9Z)/18:0) | cytosol | - | EDEG_02849-t26_1-p1 | -
Phospholipid: diacylglycerol acyltransferase (18:1(11Z)) | 1,2-Diacyl-sn-glycerol (1-hexadecanoyl,2-(11Z)-octadecenoyl, 16:0/18:1(11Z)) + 1-(9Z)-octadecenoyl,2-(11Z)-octadecenoyl-sn-glycerol 3-phosphate -> 1-octadec-9-enoyl-sn-glycerol 3-phosphate + Triacylglycerol (16:0/18:1(11Z)/18:1(11Z)) | cytosol | - | EDEG_01781-t26_1-p1 | -
Phospholipid: diacylglycerol acyltransferase (18:1(9Z)) | 1,2-Diacyl-sn-glycerol (1-hexadecanoyl,2-(11Z)-octadecenoyl, 16:0/18:1(11Z)) + 1-hexadecanoyl,2-(9Z)-octadecenoyl-sn-glycerol 3-phosphate -> 1-hexadecanoyl-sn-glycerol 3-phosphate + Triacylglycerol (16:0/18:1(11Z)/18:1(9Z)) | cytosol | - | EDEG_01781-t26_1-p1 | -
Phospholipid: diacylglycerol acyltransferase (16:0) | 1,2-Diacyl-sn-glycerol (1,2-di-(11Z)-octadecenoyl, 18:1(11Z)/18:1(11Z)) + 1-(9Z)-octadecenoyl,2-hexadecanoyl-sn-glycerol 3-phosphate -> 1-octadec-9-enoyl-sn-glycerol 3-phosphate + Triacylglycerol (18:1(11Z)/18:1(11Z)/16:0) | cytosol | - | EDEG_01781-t26_1-p1 | -
Phospholipid: diacylglycerol acyltransferase (18:1(11Z)) | 1,2-Diacyl-sn-glycerol (1,2-di-(11Z)-octadecenoyl, 18:1(11Z)/18:1(11Z)) + 1-hexadecanoyl,2-(11Z)-octadecenoyl-sn-glycerol 3-phosphate -> 1-hexadecanoyl-sn-glycerol 3-phosphate + Triacylglycerol (18:1(11Z)/18:1(11Z)/18:1(11Z)) | cytosol | - | EDEG_01781-t26_1-p1 | -
Phospholipid: diacylglycerol acyltransferase (18:1(11Z)) | 1,2-Diacyl-sn-glycerol (1,2-di-(11Z)-octadecenoyl, 18:1(11Z)/18:1(11Z)) + 1-(9Z)-octadecenoyl,2-(11Z)-octadecenoyl-sn-glycerol 3-phosphate -> 1-octadec-9-enoyl-sn-glycerol 3-phosphate + Triacylglycerol (18:1(11Z)/18:1(11Z)/18:1(11Z)) | cytosol | - | EDEG_01781-t26_1-p1 | -
Phospholipid: diacylglycerol acyltransferase (18:1(9Z)) | 1,2-Diacyl-sn-glycerol (1,2-di-(11Z)-octadecenoyl, 18:1(11Z)/18:1(11Z)) + 1-hexadecanoyl,2-(9Z)-octadecenoyl-sn-glycerol 3-phosphate -> 1-hexadecanoyl-sn-glycerol 3-phosphate + Triacylglycerol (18:1(11Z)/18:1(11Z)/18:1(9Z)) | cytosol | - | EDEG_01781-t26_1-p1 | -
Phospholipid: diacylglycerol acyltransferase (18:1(9Z)) | 1,2-Diacyl-sn-glycerol (1,2-di-(11Z)-octadecenoyl, 18:1(11Z)/18:1(11Z)) + 1-octadecanoyl,2-(9Z)-octadecenoyl-sn-glycerol 3-phosphate -> 1-octadecanoyl-sn-glycerol 3-phosphate + Triacylglycerol (18:1(11Z)/18:1(11Z)/18:1(9Z)) | cytosol | - | EDEG_01781-t26_1-p1 | -
Phosphatidate phosphatase (18:1(9Z)/18:1(9Z)) | H2O + 1,2-di-(9Z)-octadecenoyl-sn-glycerol 3-phosphate -> 1,2-Diacyl-sn-glycerol (1,2-di-(9Z)-octadecenoyl, 18:1(9Z)/18:1(9Z)) + Phosphate | cytosol | - | - | -
Phospholipid: diacylglycerol acyltransferase (18:1(11Z)) | 1,2-Diacyl-sn-glycerol (1,2-di-(9Z)-octadecenoyl, 18:1(9Z)/18:1(9Z)) + 1-hexadecanoyl,2-(11Z)-octadecenoyl-sn-glycerol 3-phosphate -> 1-hexadecanoyl-sn-glycerol 3-phosphate + Triacylglycerol (18:1(9Z)/18:1(9Z)/18:1(11Z)) | cytosol | - | EDEG_01781-t26_1-p1 | -
Phospholipid: diacylglycerol acyltransferase (18:1(11Z)) | 1,2-Diacyl-sn-glycerol (1,2-di-(9Z)-octadecenoyl, 18:1(9Z)/18:1(9Z)) + 1-(11Z)-octadecenoyl,2-(11Z)-octadecenoyl-sn-glycerol 3-phosphate -> 1-octadec-11-enoyl-sn-glycerol 3-phosphate + Triacylglycerol (18:1(9Z)/18:1(9Z)/18:1(11Z)) | cytosol | - | EDEG_01781-t26_1-p1 | -
Phospholipid: diacylglycerol acyltransferase (18:1(11Z)) | 1,2-Diacyl-sn-glycerol (1,2-di-(9Z)-octadecenoyl, 18:1(9Z)/18:1(9Z)) + 1-(9Z)-octadecenoyl,2-(11Z)-octadecenoyl-sn-glycerol 3-phosphate -> 1-octadec-9-enoyl-sn-glycerol 3-phosphate + Triacylglycerol (18:1(9Z)/18:1(9Z)/18:1(11Z)) | cytosol | - | EDEG_01781-t26_1-p1 | -
Phospholipid: diacylglycerol acyltransferase (16:0) | 1,2-Diacyl-sn-glycerol (1,2-di-(9Z)-octadecenoyl, 18:1(9Z)/18:1(9Z)) + 1-(11Z)-octadecenoyl,2-hexadecanoyl-sn-glycerol 3-phosphate -> 1-octadec-11-enoyl-sn-glycerol 3-phosphate + Triacylglycerol (18:1(9Z)/18:1(9Z)/16:0) | cytosol | - | EDEG_01781-t26_1-p1 | -
Phospholipid: diacylglycerol acyltransferase (18:1(9Z)) | 1,2-Diacyl-sn-glycerol (1,2-di-(9Z)-octadecenoyl, 18:1(9Z)/18:1(9Z)) + 1-hexadecanoyl,2-(9Z)-octadecenoyl-sn-glycerol 3-phosphate -> 1-hexadecanoyl-sn-glycerol 3-phosphate + Triacylglycerol (18:1(9Z)/18:1(9Z)/18:1(9Z)) | cytosol | - | EDEG_01781-t26_1-p1 | -
Phospholipid: diacylglycerol acyltransferase (18:1(9Z)) | 1,2-Diacyl-sn-glycerol (1,2-di-(9Z)-octadecenoyl, 18:1(9Z)/18:1(9Z)) + 1-octadecanoyl,2-(9Z)-octadecenoyl-sn-glycerol 3-phosphate -> 1-octadecanoyl-sn-glycerol 3-phosphate + Triacylglycerol (18:1(9Z)/18:1(9Z)/18:1(9Z)) | cytosol | - | EDEG_01781-t26_1-p1 | -
Phospholipid: diacylglycerol acyltransferase (18:1(9Z)) | 1,2-Diacyl-sn-glycerol (1,2-di-(9Z)-octadecenoyl, 18:1(9Z)/18:1(9Z)) + 1-(11Z)-octadecenoyl,2-(9Z)-octadecenoyl-sn-glycerol 3-phosphate -> 1-octadec-11-enoyl-sn-glycerol 3-phosphate + Triacylglycerol (18:1(9Z)/18:1(9Z)/18:1(9Z)) | cytosol | - | EDEG_01781-t26_1-p1 | -
Phospholipid: diacylglycerol acyltransferase (18:1(9Z)) | 1,2-Diacyl-sn-glycerol (1,2-di-(9Z)-octadecenoyl, 18:1(9Z)/18:1(9Z)) + 1,2-di-(9Z)-octadecenoyl-sn-glycerol 3-phosphate -> 1-octadec-9-enoyl-sn-glycerol 3-phosphate + Triacylglycerol (18:1(9Z)/18:1(9Z)/18:1(9Z)) | cytosol | - | EDEG_01781-t26_1-p1 | -
Acyl-CoA: diacylglycerol acyltransferase (18:3(5Z,9Z,12Z)) | 1,2-Diacyl-sn-glycerol (1,2-di-(9Z)-octadecenoyl, 18:1(9Z)/18:1(9Z)) + Pinolenyl-coa -> Coenzyme A + Triacylglycerol (18:1(9Z)/18:1(9Z)/18:3(5Z,9Z,12Z)) | cytosol | - | EDEG_02849-t26_1-p1 | -
Acyl-CoA: diacylglycerol acyltransferase (16:0) | 1,2-Diacyl-sn-glycerol (1,2-di-(9Z)-octadecenoyl, 18:1(9Z)/18:1(9Z)) + Palmitoyl-CoA (n-C16:0CoA) -> Coenzyme A + Triacylglycerol (18:1(9Z)/18:1(9Z)/16:0) | cytosol | - | EDEG_02849-t26_1-p1 | -
Acyl-CoA: diacylglycerol acyltransferase (18:4(5Z,9Z,12Z,15Z)) | 1,2-Diacyl-sn-glycerol (1,2-di-(9Z)-octadecenoyl, 18:1(9Z)/18:1(9Z)) + Coniferonyl-coa -> Coenzyme A + Triacylglycerol (18:1(9Z)/18:1(9Z)/18:4(5Z,9Z,12Z,15Z)) | cytosol | - | EDEG_02849-t26_1-p1 | -
Phospholipid: diacylglycerol acyltransferase (16:0) | 1,2-Diacyl-sn-glycerol (1,2-di-(9Z)-octadecenoyl, 18:1(9Z)/18:1(9Z)) + 1-(9Z)-octadecenoyl,2-hexadecanoyl-sn-glycerol 3-phosphate -> 1-octadec-9-enoyl-sn-glycerol 3-phosphate + Triacylglycerol (18:1(9Z)/18:1(9Z)/16:0) | cytosol | - | EDEG_01781-t26_1-p1 | -
Phosphatidate phosphatase (18:1(11Z)/18:1(9Z)) | H2O + 1-(11Z)-octadecenoyl,2-(9Z)-octadecenoyl-sn-glycerol 3-phosphate -> 1,2-Diacyl-sn-glycerol (1-(11Z)-octadecenoyl,2-(9Z)-octadecenoyl, 18:1(11Z)/18:1(9Z)) + Phosphate | cytosol | - | - | -
Acyl-CoA: diacylglycerol acyltransferase (18:4(5Z,9Z,12Z,15Z)) | 1,2-Diacyl-sn-glycerol (1-(11Z)-octadecenoyl,2-(9Z)-octadecenoyl, 18:1(11Z)/18:1(9Z)) + Coniferonyl-coa -> Coenzyme A + Triacylglycerol (18:1(11Z)/18:1(9Z)/18:4(5Z,9Z,12Z,15Z)) | cytosol | - | EDEG_02849-t26_1-p1 | -
Phospholipid: diacylglycerol acyltransferase (16:0) | 1,2-Diacyl-sn-glycerol (1-(11Z)-octadecenoyl,2-(9Z)-octadecenoyl, 18:1(11Z)/18:1(9Z)) + 1-(11Z)-octadecenoyl,2-hexadecanoyl-sn-glycerol 3-phosphate -> 1-octadec-11-enoyl-sn-glycerol 3-phosphate + Triacylglycerol (18:1(11Z)/18:1(9Z)/16:0) | cytosol | - | EDEG_01781-t26_1-p1 | -
Phospholipid: diacylglycerol acyltransferase (16:0) | 1,2-Diacyl-sn-glycerol (1-(11Z)-octadecenoyl,2-(9Z)-octadecenoyl, 18:1(11Z)/18:1(9Z)) + 1-(9Z)-octadecenoyl,2-hexadecanoyl-sn-glycerol 3-phosphate -> 1-octadec-9-enoyl-sn-glycerol 3-phosphate + Triacylglycerol (18:1(11Z)/18:1(9Z)/16:0) | cytosol | - | EDEG_01781-t26_1-p1 | -
Phospholipid: diacylglycerol acyltransferase (18:1(11Z)) | 1,2-Diacyl-sn-glycerol (1-(11Z)-octadecenoyl,2-(9Z)-octadecenoyl, 18:1(11Z)/18:1(9Z)) + 1-hexadecanoyl,2-(11Z)-octadecenoyl-sn-glycerol 3-phosphate -> 1-hexadecanoyl-sn-glycerol 3-phosphate + Triacylglycerol (18:1(11Z)/18:1(9Z)/18:1(11Z)) | cytosol | - | EDEG_01781-t26_1-p1 | -
Acyl-CoA: diacylglycerol acyltransferase (18:3(5Z,9Z,12Z)) | 1,2-Diacyl-sn-glycerol (1-(11Z)-octadecenoyl,2-(9Z)-octadecenoyl, 18:1(11Z)/18:1(9Z)) + Pinolenyl-coa -> Coenzyme A + Triacylglycerol (18:1(11Z)/18:1(9Z)/18:3(5Z,9Z,12Z)) | cytosol | - | EDEG_02849-t26_1-p1 | -
Phospholipid: diacylglycerol acyltransferase (18:1(9Z)) | 1,2-Diacyl-sn-glycerol (1-(11Z)-octadecenoyl,2-(9Z)-octadecenoyl, 18:1(11Z)/18:1(9Z)) + 1-hexadecanoyl,2-(9Z)-octadecenoyl-sn-glycerol 3-phosphate -> 1-hexadecanoyl-sn-glycerol 3-phosphate + Triacylglycerol (18:1(11Z)/18:1(9Z)/18:1(9Z)) | cytosol | - | EDEG_01781-t26_1-p1 | -
Phospholipid: diacylglycerol acyltransferase (18:1(9Z)) | 1,2-Diacyl-sn-glycerol (1-(11Z)-octadecenoyl,2-(9Z)-octadecenoyl, 18:1(11Z)/18:1(9Z)) + 1-(11Z)-octadecenoyl,2-(9Z)-octadecenoyl-sn-glycerol 3-phosphate -> 1-octadec-11-enoyl-sn-glycerol 3-phosphate + Triacylglycerol (18:1(11Z)/18:1(9Z)/18:1(9Z)) | cytosol | - | EDEG_01781-t26_1-p1 | -
Phospholipid: diacylglycerol acyltransferase (18:1(9Z)) | 1,2-Diacyl-sn-glycerol (1-(11Z)-octadecenoyl,2-(9Z)-octadecenoyl, 18:1(11Z)/18:1(9Z)) + 1,2-di-(9Z)-octadecenoyl-sn-glycerol 3-phosphate -> 1-octadec-9-enoyl-sn-glycerol 3-phosphate + Triacylglycerol (18:1(11Z)/18:1(9Z)/18:1(9Z)) | cytosol | - | EDEG_01781-t26_1-p1 | -
Acyl-CoA: diacylglycerol acyltransferase (16:0) | 1,2-Diacyl-sn-glycerol (1-(11Z)-octadecenoyl,2-(9Z)-octadecenoyl, 18:1(11Z)/18:1(9Z)) + Palmitoyl-CoA (n-C16:0CoA) -> Coenzyme A + Triacylglycerol (18:1(11Z)/18:1(9Z)/16:0) | cytosol | - | EDEG_02849-t26_1-p1 | -
Phospholipid: diacylglycerol acyltransferase (18:1(11Z)) | 1,2-Diacyl-sn-glycerol (1-(11Z)-octadecenoyl,2-(9Z)-octadecenoyl, 18:1(11Z)/18:1(9Z)) + 1-(11Z)-octadecenoyl,2-(11Z)-octadecenoyl-sn-glycerol 3-phosphate -> 1-octadec-11-enoyl-sn-glycerol 3-phosphate + Triacylglycerol (18:1(11Z)/18:1(9Z)/18:1(11Z)) | cytosol | - | EDEG_01781-t26_1-p1 | -
Phospholipid: diacylglycerol acyltransferase (18:1(11Z)) | 1,2-Diacyl-sn-glycerol (1-(11Z)-octadecenoyl,2-(9Z)-octadecenoyl, 18:1(11Z)/18:1(9Z)) + 1-(9Z)-octadecenoyl,2-(11Z)-octadecenoyl-sn-glycerol 3-phosphate -> 1-octadec-9-enoyl-sn-glycerol 3-phosphate + Triacylglycerol (18:1(11Z)/18:1(9Z)/18:1(11Z)) | cytosol | - | EDEG_01781-t26_1-p1 | -
Phospholipid: diacylglycerol acyltransferase (18:1(9Z)) | 1,2-Diacyl-sn-glycerol (1-(11Z)-octadecenoyl,2-(9Z)-octadecenoyl, 18:1(11Z)/18:1(9Z)) + 1-octadecanoyl,2-(9Z)-octadecenoyl-sn-glycerol 3-phosphate -> 1-octadecanoyl-sn-glycerol 3-phosphate + Triacylglycerol (18:1(11Z)/18:1(9Z)/18:1(9Z)) | cytosol | - | EDEG_01781-t26_1-p1 | -
Phosphatidate phosphatase (18:1(9Z)/18:1(11Z)) | H2O + 1-(9Z)-octadecenoyl,2-(11Z)-octadecenoyl-sn-glycerol 3-phosphate -> 1,2-Diacyl-sn-glycerol (1-(9Z)-octadecenoyl,2-(11Z)-octadecenoyl, 18:1(9Z)/18:1(11Z)) + Phosphate | cytosol | - | - | -
Acyl-CoA: diacylglycerol acyltransferase (18:4(5Z,9Z,12Z,15Z)) | 1,2-Diacyl-sn-glycerol (1-(9Z)-octadecenoyl,2-(11Z)-octadecenoyl, 18:1(9Z)/18:1(11Z)) + Coniferonyl-coa -> Coenzyme A + Triacylglycerol (18:1(9Z)/18:1(11Z)/18:4(5Z,9Z,12Z,15Z)) | cytosol | - | EDEG_02849-t26_1-p1 | -
Phospholipid: diacylglycerol acyltransferase (16:0) | 1,2-Diacyl-sn-glycerol (1-(9Z)-octadecenoyl,2-(11Z)-octadecenoyl, 18:1(9Z)/18:1(11Z)) + 1-(11Z)-octadecenoyl,2-hexadecanoyl-sn-glycerol 3-phosphate -> 1-octadec-11-enoyl-sn-glycerol 3-phosphate + Triacylglycerol (18:1(9Z)/18:1(11Z)/16:0) | cytosol | - | EDEG_01781-t26_1-p1 | -
Phospholipid: diacylglycerol acyltransferase (18:1(9Z)) | 1,2-Diacyl-sn-glycerol (1-(9Z)-octadecenoyl,2-(11Z)-octadecenoyl, 18:1(9Z)/18:1(11Z)) + 1-hexadecanoyl,2-(9Z)-octadecenoyl-sn-glycerol 3-phosphate -> 1-hexadecanoyl-sn-glycerol 3-phosphate + Triacylglycerol (18:1(9Z)/18:1(11Z)/18:1(9Z)) | cytosol | - | EDEG_01781-t26_1-p1 | -
Phospholipid: diacylglycerol acyltransferase (18:1(9Z)) | 1,2-Diacyl-sn-glycerol (1-(9Z)-octadecenoyl,2-(11Z)-octadecenoyl, 18:1(9Z)/18:1(11Z)) + 1,2-di-(9Z)-octadecenoyl-sn-glycerol 3-phosphate -> 1-octadec-9-enoyl-sn-glycerol 3-phosphate + Triacylglycerol (18:1(9Z)/18:1(11Z)/18:1(9Z)) | cytosol | - | EDEG_01781-t26_1-p1 | -
Phospholipid: diacylglycerol acyltransferase (18:1(9Z)) | 1,2-Diacyl-sn-glycerol (1-(9Z)-octadecenoyl,2-(11Z)-octadecenoyl, 18:1(9Z)/18:1(11Z)) + 1-octadecanoyl,2-(9Z)-octadecenoyl-sn-glycerol 3-phosphate -> 1-octadecanoyl-sn-glycerol 3-phosphate + Triacylglycerol (18:1(9Z)/18:1(11Z)/18:1(9Z)) | cytosol | - | EDEG_01781-t26_1-p1 | -
Acyl-CoA: diacylglycerol acyltransferase (18:3(5Z,9Z,12Z)) | 1,2-Diacyl-sn-glycerol (1-(9Z)-octadecenoyl,2-(11Z)-octadecenoyl, 18:1(9Z)/18:1(11Z)) + Pinolenyl-coa -> Coenzyme A + Triacylglycerol (18:1(9Z)/18:1(11Z)/18:3(5Z,9Z,12Z)) | cytosol | - | EDEG_02849-t26_1-p1 | -
Phospholipid: diacylglycerol acyltransferase (16:0) | 1,2-Diacyl-sn-glycerol (1-(9Z)-octadecenoyl,2-(11Z)-octadecenoyl, 18:1(9Z)/18:1(11Z)) + 1-(9Z)-octadecenoyl,2-hexadecanoyl-sn-glycerol 3-phosphate -> 1-octadec-9-enoyl-sn-glycerol 3-phosphate + Triacylglycerol (18:1(9Z)/18:1(11Z)/16:0) | cytosol | - | EDEG_01781-t26_1-p1 | -
Phospholipid: diacylglycerol acyltransferase (18:1(11Z)) | 1,2-Diacyl-sn-glycerol (1-(9Z)-octadecenoyl,2-(11Z)-octadecenoyl, 18:1(9Z)/18:1(11Z)) + 1-hexadecanoyl,2-(11Z)-octadecenoyl-sn-glycerol 3-phosphate -> 1-hexadecanoyl-sn-glycerol 3-phosphate + Triacylglycerol (18:1(9Z)/18:1(11Z)/18:1(11Z)) | cytosol | - | EDEG_01781-t26_1-p1 | -
Phospholipid: diacylglycerol acyltransferase (18:1(11Z)) | 1,2-Diacyl-sn-glycerol (1-(9Z)-octadecenoyl,2-(11Z)-octadecenoyl, 18:1(9Z)/18:1(11Z)) + 1-(9Z)-octadecenoyl,2-(11Z)-octadecenoyl-sn-glycerol 3-phosphate -> 1-octadec-9-enoyl-sn-glycerol 3-phosphate + Triacylglycerol (18:1(9Z)/18:1(11Z)/18:1(11Z)) | cytosol | - | EDEG_01781-t26_1-p1 | -
Phospholipid: diacylglycerol acyltransferase (18:1(9Z)) | 1,2-Diacyl-sn-glycerol (1-(9Z)-octadecenoyl,2-(11Z)-octadecenoyl, 18:1(9Z)/18:1(11Z)) + 1-(11Z)-octadecenoyl,2-(9Z)-octadecenoyl-sn-glycerol 3-phosphate -> 1-octadec-11-enoyl-sn-glycerol 3-phosphate + Triacylglycerol (18:1(9Z)/18:1(11Z)/18:1(9Z)) | cytosol | - | EDEG_01781-t26_1-p1 | -
Acyl-CoA: diacylglycerol acyltransferase (16:0) | 1,2-Diacyl-sn-glycerol (1-(9Z)-octadecenoyl,2-(11Z)-octadecenoyl, 18:1(9Z)/18:1(11Z)) + Palmitoyl-CoA (n-C16:0CoA) -> Coenzyme A + Triacylglycerol (18:1(9Z)/18:1(11Z)/16:0) | cytosol | - | EDEG_02849-t26_1-p1 | -
Phospholipid: diacylglycerol acyltransferase (18:1(11Z)) | 1,2-Diacyl-sn-glycerol (1-(9Z)-octadecenoyl,2-(11Z)-octadecenoyl, 18:1(9Z)/18:1(11Z)) + 1-(11Z)-octadecenoyl,2-(11Z)-octadecenoyl-sn-glycerol 3-phosphate -> 1-octadec-11-enoyl-sn-glycerol 3-phosphate + Triacylglycerol (18:1(9Z)/18:1(11Z)/18:1(11Z)) | cytosol | - | EDEG_01781-t26_1-p1 | -
Phosphatidate phosphatase (16:0/18:1(9Z)) | H2O + 1-hexadecanoyl,2-(9Z)-octadecenoyl-sn-glycerol 3-phosphate -> 1,2-Diacyl-sn-glycerol (1-hexadecanoyl,2-(9Z)-octadecenoyl, 16:0/18:1(9Z)) + Phosphate | cytosol | - | - | -
Phospholipid: diacylglycerol acyltransferase (16:0) | 1,2-Diacyl-sn-glycerol (1-hexadecanoyl,2-(9Z)-octadecenoyl, 16:0/18:1(9Z)) + 1-(11Z)-octadecenoyl,2-hexadecanoyl-sn-glycerol 3-phosphate -> 1-octadec-11-enoyl-sn-glycerol 3-phosphate + Triacylglycerol (16:0/18:1(9Z)/16:0) | cytosol | - | EDEG_01781-t26_1-p1 | -
Phospholipid: diacylglycerol acyltransferase (18:1(11Z)) | 1,2-Diacyl-sn-glycerol (1-hexadecanoyl,2-(9Z)-octadecenoyl, 16:0/18:1(9Z)) + 1-hexadecanoyl,2-(11Z)-octadecenoyl-sn-glycerol 3-phosphate -> 1-hexadecanoyl-sn-glycerol 3-phosphate + Triacylglycerol (16:0/18:1(9Z)/18:1(11Z)) | cytosol | - | EDEG_01781-t26_1-p1 | -
Phospholipid: diacylglycerol acyltransferase (18:1(9Z)) | 1,2-Diacyl-sn-glycerol (1-hexadecanoyl,2-(9Z)-octadecenoyl, 16:0/18:1(9Z)) + 1-(11Z)-octadecenoyl,2-(9Z)-octadecenoyl-sn-glycerol 3-phosphate -> 1-octadec-11-enoyl-sn-glycerol 3-phosphate + Triacylglycerol (16:0/18:1(9Z)/18:1(9Z)) | cytosol | - | EDEG_01781-t26_1-p1 | -
Phospholipid: diacylglycerol acyltransferase (18:1(9Z)) | 1,2-Diacyl-sn-glycerol (1-hexadecanoyl,2-(9Z)-octadecenoyl, 16:0/18:1(9Z)) + 1,2-di-(9Z)-octadecenoyl-sn-glycerol 3-phosphate -> 1-octadec-9-enoyl-sn-glycerol 3-phosphate + Triacylglycerol (16:0/18:1(9Z)/18:1(9Z)) | cytosol | - | EDEG_01781-t26_1-p1 | -
Acyl-CoA: diacylglycerol acyltransferase (18:3(5Z,9Z,12Z)) | 1,2-Diacyl-sn-glycerol (1-hexadecanoyl,2-(9Z)-octadecenoyl, 16:0/18:1(9Z)) + Pinolenyl-coa -> Coenzyme A + Triacylglycerol (16:0/18:1(9Z)/18:3(5Z,9Z,12Z)) | cytosol | - | EDEG_02849-t26_1-p1 | -
Phospholipid: diacylglycerol acyltransferase (18:1(11Z)) | 1,2-Diacyl-sn-glycerol (1-hexadecanoyl,2-(9Z)-octadecenoyl, 16:0/18:1(9Z)) + 1-(11Z)-octadecenoyl,2-(11Z)-octadecenoyl-sn-glycerol 3-phosphate -> 1-octadec-11-enoyl-sn-glycerol 3-phosphate + Triacylglycerol (16:0/18:1(9Z)/18:1(11Z)) | cytosol | - | EDEG_01781-t26_1-p1 | -
Phospholipid: diacylglycerol acyltransferase (18:1(11Z)) | 1,2-Diacyl-sn-glycerol (1-hexadecanoyl,2-(9Z)-octadecenoyl, 16:0/18:1(9Z)) + 1-(9Z)-octadecenoyl,2-(11Z)-octadecenoyl-sn-glycerol 3-phosphate -> 1-octadec-9-enoyl-sn-glycerol 3-phosphate + Triacylglycerol (16:0/18:1(9Z)/18:1(11Z)) | cytosol | - | EDEG_01781-t26_1-p1 | -
Acyl-CoA: diacylglycerol acyltransferase (18:4(5Z,9Z,12Z,15Z)) | 1,2-Diacyl-sn-glycerol (1-hexadecanoyl,2-(9Z)-octadecenoyl, 16:0/18:1(9Z)) + Coniferonyl-coa -> Coenzyme A + Triacylglycerol (16:0/18:1(9Z)/18:4(5Z,9Z,12Z,15Z)) | cytosol | - | EDEG_02849-t26_1-p1 | -
Acyl-CoA: diacylglycerol acyltransferase (16:0) | 1,2-Diacyl-sn-glycerol (1-hexadecanoyl,2-(9Z)-octadecenoyl, 16:0/18:1(9Z)) + Palmitoyl-CoA (n-C16:0CoA) -> Coenzyme A + Triacylglycerol (16:0/18:1(9Z)/16:0) | cytosol | - | EDEG_02849-t26_1-p1 | -
Phospholipid: diacylglycerol acyltransferase (16:0) | 1,2-Diacyl-sn-glycerol (1-hexadecanoyl,2-(9Z)-octadecenoyl, 16:0/18:1(9Z)) + 1-(9Z)-octadecenoyl,2-hexadecanoyl-sn-glycerol 3-phosphate -> 1-octadec-9-enoyl-sn-glycerol 3-phosphate + Triacylglycerol (16:0/18:1(9Z)/16:0) | cytosol | - | EDEG_01781-t26_1-p1 | -
Phospholipid: diacylglycerol acyltransferase (18:1(9Z)) | 1,2-Diacyl-sn-glycerol (1-hexadecanoyl,2-(9Z)-octadecenoyl, 16:0/18:1(9Z)) + 1-hexadecanoyl,2-(9Z)-octadecenoyl-sn-glycerol 3-phosphate -> 1-hexadecanoyl-sn-glycerol 3-phosphate + Triacylglycerol (16:0/18:1(9Z)/18:1(9Z)) | cytosol | - | EDEG_01781-t26_1-p1 | -
Phospholipid: diacylglycerol acyltransferase (18:1(9Z)) | 1,2-Diacyl-sn-glycerol (1-hexadecanoyl,2-(9Z)-octadecenoyl, 16:0/18:1(9Z)) + 1-octadecanoyl,2-(9Z)-octadecenoyl-sn-glycerol 3-phosphate -> 1-octadecanoyl-sn-glycerol 3-phosphate + Triacylglycerol (16:0/18:1(9Z)/18:1(9Z)) | cytosol | - | EDEG_01781-t26_1-p1 | -
Phosphatidate phosphatase (18:0/18:1(9Z)) | H2O + 1-octadecanoyl,2-(9Z)-octadecenoyl-sn-glycerol 3-phosphate -> 1,2-Diacyl-sn-glycerol (1-octadecanoyl,2-(9Z)-octadecenoyl, 18:0/18:1(9Z)) + Phosphate | cytosol | - | - | -
Acyl-CoA: diacylglycerol acyltransferase (18:4(5Z,9Z,12Z,15Z)) | 1,2-Diacyl-sn-glycerol (1-octadecanoyl,2-(9Z)-octadecenoyl, 18:0/18:1(9Z)) + Coniferonyl-coa -> Coenzyme A + Triacylglycerol (18:0/18:1(9Z)/18:4(5Z,9Z,12Z,15Z)) | cytosol | - | EDEG_02849-t26_1-p1 | -
Phospholipid: diacylglycerol acyltransferase (18:1(11Z)) | 1,2-Diacyl-sn-glycerol (1-octadecanoyl,2-(9Z)-octadecenoyl, 18:0/18:1(9Z)) + 1-hexadecanoyl,2-(11Z)-octadecenoyl-sn-glycerol 3-phosphate -> 1-hexadecanoyl-sn-glycerol 3-phosphate + Triacylglycerol (18:0/18:1(9Z)/18:1(11Z)) | cytosol | - | EDEG_01781-t26_1-p1 | -
Phospholipid: diacylglycerol acyltransferase (18:1(9Z)) | 1,2-Diacyl-sn-glycerol (1-octadecanoyl,2-(9Z)-octadecenoyl, 18:0/18:1(9Z)) + 1-(11Z)-octadecenoyl,2-(9Z)-octadecenoyl-sn-glycerol 3-phosphate -> 1-octadec-11-enoyl-sn-glycerol 3-phosphate + Triacylglycerol (18:0/18:1(9Z)/18:1(9Z)) | cytosol | - | EDEG_01781-t26_1-p1 | -
Acyl-CoA: diacylglycerol acyltransferase (16:0) | 1,2-Diacyl-sn-glycerol (1-octadecanoyl,2-(9Z)-octadecenoyl, 18:0/18:1(9Z)) + Palmitoyl-CoA (n-C16:0CoA) -> Coenzyme A + Triacylglycerol (18:0/18:1(9Z)/16:0) | cytosol | - | EDEG_02849-t26_1-p1 | -
Acyl-CoA: diacylglycerol acyltransferase (18:3(5Z,9Z,12Z)) | 1,2-Diacyl-sn-glycerol (1-octadecanoyl,2-(9Z)-octadecenoyl, 18:0/18:1(9Z)) + Pinolenyl-coa -> Coenzyme A + Triacylglycerol (18:0/18:1(9Z)/18:3(5Z,9Z,12Z)) | cytosol | - | EDEG_02849-t26_1-p1 | -
Phospholipid: diacylglycerol acyltransferase (18:1(9Z)) | 1,2-Diacyl-sn-glycerol (1-octadecanoyl,2-(9Z)-octadecenoyl, 18:0/18:1(9Z)) + 1-octadecanoyl,2-(9Z)-octadecenoyl-sn-glycerol 3-phosphate -> 1-octadecanoyl-sn-glycerol 3-phosphate + Triacylglycerol (18:0/18:1(9Z)/18:1(9Z)) | cytosol | - | EDEG_01781-t26_1-p1 | -
Phospholipid: diacylglycerol acyltransferase (16:0) | 1,2-Diacyl-sn-glycerol (1-octadecanoyl,2-(9Z)-octadecenoyl, 18:0/18:1(9Z)) + 1-(11Z)-octadecenoyl,2-hexadecanoyl-sn-glycerol 3-phosphate -> 1-octadec-11-enoyl-sn-glycerol 3-phosphate + Triacylglycerol (18:0/18:1(9Z)/16:0) | cytosol | - | EDEG_01781-t26_1-p1 | -
Phospholipid: diacylglycerol acyltransferase (16:0) | 1,2-Diacyl-sn-glycerol (1-octadecanoyl,2-(9Z)-octadecenoyl, 18:0/18:1(9Z)) + 1-(9Z)-octadecenoyl,2-hexadecanoyl-sn-glycerol 3-phosphate -> 1-octadec-9-enoyl-sn-glycerol 3-phosphate + Triacylglycerol (18:0/18:1(9Z)/16:0) | cytosol | - | EDEG_01781-t26_1-p1 | -
Phospholipid: diacylglycerol acyltransferase (18:1(11Z)) | 1,2-Diacyl-sn-glycerol (1-octadecanoyl,2-(9Z)-octadecenoyl, 18:0/18:1(9Z)) + 1-(11Z)-octadecenoyl,2-(11Z)-octadecenoyl-sn-glycerol 3-phosphate -> 1-octadec-11-enoyl-sn-glycerol 3-phosphate + Triacylglycerol (18:0/18:1(9Z)/18:1(11Z)) | cytosol | - | EDEG_01781-t26_1-p1 | -
Phospholipid: diacylglycerol acyltransferase (18:1(11Z)) | 1,2-Diacyl-sn-glycerol (1-octadecanoyl,2-(9Z)-octadecenoyl, 18:0/18:1(9Z)) + 1-(9Z)-octadecenoyl,2-(11Z)-octadecenoyl-sn-glycerol 3-phosphate -> 1-octadec-9-enoyl-sn-glycerol 3-phosphate + Triacylglycerol (18:0/18:1(9Z)/18:1(11Z)) | cytosol | - | EDEG_01781-t26_1-p1 | -
Phospholipid: diacylglycerol acyltransferase (18:1(9Z)) | 1,2-Diacyl-sn-glycerol (1-octadecanoyl,2-(9Z)-octadecenoyl, 18:0/18:1(9Z)) + 1-hexadecanoyl,2-(9Z)-octadecenoyl-sn-glycerol 3-phosphate -> 1-hexadecanoyl-sn-glycerol 3-phosphate + Triacylglycerol (18:0/18:1(9Z)/18:1(9Z)) | cytosol | - | EDEG_01781-t26_1-p1 | -
Phospholipid: diacylglycerol acyltransferase (18:1(9Z)) | 1,2-Diacyl-sn-glycerol (1-octadecanoyl,2-(9Z)-octadecenoyl, 18:0/18:1(9Z)) + 1,2-di-(9Z)-octadecenoyl-sn-glycerol 3-phosphate -> 1-octadec-9-enoyl-sn-glycerol 3-phosphate + Triacylglycerol (18:0/18:1(9Z)/18:1(9Z)) | cytosol | - | EDEG_01781-t26_1-p1 | -

Genes: EDEG_00057-t26_1-p1, EDEG_02849-t26_1-p1, EDEG_00449-t26_1-p1, EDEG_00450-t26_1-p1, EDEG_01687-t26_1-p1, EDEG_01781-t26_1-p1

Subsystem: Glycerolipid metabolism